One subsystem of 1091045.3 (emmamglass/PATHGENN), a genome-scale metabolic model of Cutibacterium acnes subsp. defendens ATCC 11828: 18 reactions and 20 genes.
The model file names no subsystems; reactions are grouped by the subsystem or pathway that their identifiers have in BiGG, VMH, KEGG or MetaCyc, so a group may be only a fragment of its pathway.
The model names genes by KEGG entries, such as pac:PPA0726. These are probably homologs, not this organism's own genes.

1. Dahpsyn-Rxn.N, EC 2.5.1.54, 4.1.2.15
   Phosphoenolpyruvate + D-Erythrose4-phosphate + H2O => Phosphate + DAHP  (cytosol)
   Genes: pac:PPA0726

2. 3-Dehydroquinate-Synthase-Rxn.D, EC 4.2.3.4
   DAHP => Phosphate + 5-Dehydroquinate  (cytosol)
   Genes: pad:TIIST44_08715

3. 3-DEHYDROQUINATE-DEHYDRATASE-RXN, EC 4.2.1.10
   5-Dehydroquinate <=> H2O + 3-Dehydroshikimate  (cytosol)
   Genes: pac:PPA1686

4. Shikimate 5-Dehydrogenase, EC 1.1.1.25, 1.1.1.282
   Shikimate + NADP <=> 3-Dehydroshikimate + NADPH + H+  (cytosol)
   Genes: pad:TIIST44_08730 or ptp:RCA23_c30470

5. 3-Dehydroshikimate hydro-lyase, EC 4.2.1.118
   3-Dehydroshikimate => Protocatechuate + H2O  (cytosol)
   Genes: nwi:Nwi_2298

6. ATP:shikimate 3-phosphotransferase, EC 2.7.1.71
   ATP + Shikimate <=> ADP + H+ + 3-phosphoshikimate  (cytosol)
   Genes: pad:TIIST44_08720

7. 3-Phosphoshikimate 1-Carboxyvinyltransferase, EC 2.5.1.19
   3-phosphoshikimate + Phosphoenolpyruvate => Phosphate + 5-O--1-Carboxyvinyl-3-phosphoshikimate  (cytosol)
   Genes: pav:TIA2EST22_06310

8. Chorismate Synthase, EC 4.2.3.5
   5-O--1-Carboxyvinyl-3-phosphoshikimate => Chorismate + Phosphate  (cytosol)
   Genes: pad:TIIST44_08725 or brv:CFK39_00005

9. ANS, EC 4.1.3.27
   L-Glutamine + Chorismate => Anthranilate + Pyruvate + L-Glutamate + H+  (cytosol)
   Genes: pra:PALO_05300

10. ANPRT, EC 2.4.2.18
   Anthranilate + PRPP => N-5-phosphoribosyl-anthranilate + PPi + H+  (cytosol)
   Genes: daa:AKL17_1428 or pra:PALO_07250

11. Chorismate Pyruvate-Lyase (Amino-Accepting; Anthranilate-Forming), EC 4.1.3.27
   NH3 + Chorismate => H2O + Pyruvate + H+ + Anthranilate  (cytosol)
   Genes: pra:PALO_05300

12. Chorismate Mutase, EC 5.4.99.5
   Chorismate => Prephenate  (cytosol)
   Genes: pac:PPA1766

13. Prephenate Dehydrogenase, EC 1.3.1.12
   Prephenate + NAD => NADH + CO2 + p-hydroxyphenylpyruvate  (cytosol)
   Genes: pad:TIIST44_08585

14. Prephenate Dehydratase, EC 4.2.1.51, 4.2.1.91
   H+ + Prephenate => H2O + CO2 + Phenylpyruvate  (cytosol)
   Genes: prl:BCB70_07290 or bgz:XH91_17795

15. 1-(2-Carboxyphenylamino)-1-deoxy-D-ribulose-5-phosphate, EC 4.1.1.48
   1-(2-carboxyphenylamino)-1-deoxyribulose 5-phosphate + H+ => H2O + CO2 + Indoleglycerol phosphate  (cytosol)
   Genes: pad:TIIST44_08990

16. (1S,2R)-1-C-(Indol-3-Yl)Glycerol 3-Phosphate D-Glyceraldehyde-3-Phosphate-Lyase, EC 4.1.2.8, 4.2.1.20
   Indoleglycerol phosphate <=> indol + Glyceraldehyde3-phosphate  (cytosol)
   Genes: pad:TIIST44_08985 or pad:TIIST44_08980

17. L-Serine hydro-lyase (adding indoleglycerol-phosphate), EC 4.2.1.122, 4.2.1.20
   L-Serine + indol => L-Tryptophan + H2O  (cytosol)
   Genes: pad:TIIST44_08985 or pad:TIIST44_08980

18. L-Arogenate hydro-lyase (decarboxylating), EC 4.2.1.51, 4.2.1.91
   Pretyrosine + H+ => H2O + CO2 + L-Phenylalanine  (cytosol)
   Genes: prl:BCB70_07290 or bgz:XH91_17795

Subsystem: Phenylalanine, tyrosine and tryptophan biosynthesis